Cysteine and methionine metabolism in an organism or community that the file does not name
Subsystem of bin12.fa_assembly.RAST.mdl (vicru93/Community-scale-metabolic-modelling-in-AD), a genome-scale metabolic model of an organism or community that the file does not name. It holds 4 reactions.
The model file names no subsystems; reactions are grouped by the subsystem or pathway that their identifiers have in BiGG, VMH, KEGG or MetaCyc, so a group may be only a fragment of its pathway.

1. acetyl-CoA:L-serine O-acetyltransferase, EC 2.3.1.30
   Acetyl-CoA + L-Serine -> O-Acetyl-L-serine + CoA  (cytosol)

2. O3-acetyl-L-serine:hydrogen-sulfide 2-amino-2-carboxyethyltransferase, EC 2.5.1.47, 2.5.1.65
   H2S + O-Acetyl-L-serine -> Acetate + L-Cysteine  (cytosol)

3. S-adenosyl-L-methionine methylthioadenosine-lyase (1-aminocyclopropane-1-carboxylate-forming), EC 4.4.1.14
   H+ + 5-Methylthioadenosine + 1-Aminocyclopropane-1-carboxylate -> S-Adenosyl-L-methionine  (cytosol)

4. 5-Methyltetrahydropteroyltri-L-glutamate:L-homocysteine S-methyltransferase, EC 2.1.1.14
   L-Methionine + Tetrahydropteroyltri-L-glutamate -> Homocysteine + 5-Methyltetrahydropteroyltri-L-glutamate  (cytosol)